Pyruvate metabolism in Corynebacterium diphtheriae bv. mitis
Subsystem of 1806053.29 (emmamglass/PATHGENN), a genome-scale metabolic model of Corynebacterium diphtheriae bv. mitis. It holds 10 reactions and 16 genes.
The model file names no subsystems; reactions are grouped by the subsystem or pathway that their identifiers have in BiGG, VMH, KEGG or MetaCyc, so a group may be only a fragment of its pathway.
Identifiers like cde:CDHC02_1427 are KEGG genes, often of other species, which seem to stand in for this genome's matching genes.

1. Acylphosphatase, EC 3.6.1.7
   H2O + Acetylphosphate -> Acetate + Phosphate + H+  (cytosol)
   Genes: cde:CDHC02_1427 or pecq:AD017_30410

2. Pyruvate:Ubiquinone Oxidoreductase, EC 1.2.5.1
   Ferricytochrome b1 + H2O + Pyruvate <-> Ferrocytochrome b1 + CO2 + Acetate + 2 H+  (cytosol)
   Genes: cdh:CDB402_1808

3. (S)-Malate:(acceptor) oxidoreductase, EC 1.1.5.4
   FAD + L-Malate <-> FADH2 + Oxaloacetate  (cytosol)
   Genes: cdd:CDCE8392_1411

4. Phosphoenolpyruvate Carboxylase, EC 4.1.1.31
   H2O + CO2 + Phosphoenolpyruvate <-> Phosphate + Oxaloacetate + H+  (cytosol)
   Genes: cdip:ERS451417_01037

5. Glyoxalase Ii, EC 3.1.2.6
   (R)-S-Lactoylglutathione + H2O <-> D-Lactate + GSH + H+  (cytosol)
   Genes: cdz:CD31A_1368 or bhu:bhn_I1455 or haxi:HAALTHF_35130n or glo:Glov_3342

6. (R)-S-Lactoylglutathione methylglyoxal-lyase (isomerizing), EC 4.4.1.5
   (R)-S-Lactoylglutathione <-> 2-Oxopropanal + GSH  (cytosol)
   Genes: meto:CIT02_00060 or rtn:A6122_0786

7. 'malic' enzyme, EC 1.1.1.38, 1.1.1.39
   NAD + L-Malate <-> NADH + CO2 + Pyruvate  (cytosol)
   Genes: oxy:HCG48_17750

8. NTP:pyruvate O2-phosphotransferase, EC 2.7.1.40
   NTP + Pyruvate <-> NDP + Phosphoenolpyruvate + H+  (cytosol)
   Genes: cdp:CD241_1491

9. Pyruvate Formate Lyase, EC 2.3.1.54
   CoA + Pyruvate <-> Acetyl-CoA + Formate  (cytosol)
   Genes: cdip:ERS451417_00304 or cdp:CD241_0319

10. Acetyl-CoA hydrolase, EC 3.1.2.1
   H2O + Acetyl-CoA -> CoA + Acetate + H+  (cytosol)
   Genes: bba:Bd1620

Genes: cdp:CD241_1491, cde:CDHC02_1427, pecq:AD017_30410, cdd:CDCE8392_1411, bba:Bd1620, cdz:CD31A_1368, bhu:bhn_I1455, haxi:HAALTHF_35130n, glo:Glov_3342, cdip:ERS451417_00304, cdp:CD241_0319, meto:CIT02_00060, rtn:A6122_0786, oxy:HCG48_17750, cdip:ERS451417_01037, cdh:CDB402_1808